AGORA2 Staphylococcus aureus M1109: Exchange/demand reaction
Organism: Staphylococcus aureus M1109
182 reactions and 114 genes.

1. Demand for ATP, Cytosolic
   ATP + Water => ADP + proton + hydrogenphosphate  (cytosol)

2. DNA replication
   => DNA replication  (cytosol)
   Genes: (WW5_RS09555 or WW5_RS04880 or WW5_RS14330 or WW5_RS16630 or WW5_RS04885) and WW5_RS08535 and WW5_RS06785 and WW5_RS06665 and WW5_RS05665 and WW5_RS14750 and unknown gene and WW5_RS12590 and WW5_RS12610 and WW5_RS06335 and WW5_RS12605 and WW5_RS06225 and WW5_RS04690 and WW5_RS05660 and WW5_RS07335 and WW5_RS08540 and WW5_RS05140 and WW5_RS12585 and WW5_RS07245 and WW5_RS06340 and WW5_RS04795 and unknown gene and WW5_RS14795

3. Protein biosynthesis
   => Protein biosynthesis  (cytosol)
   Genes: WW5_RS08515 and WW5_RS15095 and WW5_RS15185 and WW5_RS07220 and WW5_RS07240 and unknown gene and WW5_RS04310 and WW5_RS14325 and WW5_RS07150 and WW5_RS05090 and WW5_RS10225 and WW5_RS12625 and WW5_RS10255 and (WW5_RS18905 or WW5_RS06610 or WW5_RS05570) and WW5_RS05075 and WW5_RS12655 and WW5_RS10265 and WW5_RS07080 and WW5_RS06135 and WW5_RS10275 and WW5_RS10150 and WW5_RS17350 and WW5_RS10310 and WW5_RS04595 and WW5_RS05170 and WW5_RS08520 and WW5_RS14920 and WW5_RS04315 and WW5_RS07415 and WW5_RS05255 and WW5_RS12580 and unknown gene and WW5_RS07005 and WW5_RS17985 and WW5_RS07225 and WW5_RS07610 and WW5_RS08510 and WW5_RS06730 and WW5_RS14825 and WW5_RS15145 and WW5_RS10235 and WW5_RS10190 and WW5_RS15155 and (WW5_RS14960 or WW5_RS0104020) and WW5_RS10295 and WW5_RS07465 and (WW5_RS05575 or WW5_RS10245) and WW5_RS14335 and WW5_RS10305 and WW5_RS10280 and WW5_RS10185 and WW5_RS07070 and unknown gene and WW5_RS10175 and WW5_RS07000 and WW5_RS04745 and WW5_RS10300 and WW5_RS15180 and WW5_RS10220 and WW5_RS10240 and WW5_RS10270 and WW5_RS10285 and WW5_RS15485 and WW5_RS10290 and WW5_RS10260 and WW5_RS15105 and WW5_RS10315 and WW5_RS06945 and WW5_RS09670 and WW5_RS04705 and WW5_RS10215 and WW5_RS10230 and WW5_RS10250 and WW5_RS10145 and WW5_RS10195 and WW5_RS15150 and WW5_RS06780

4. RNA transcription
   => RNA transcription  (cytosol)
   Genes: WW5_RS06150 and WW5_RS12575 and unknown gene and WW5_RS10180 and WW5_RS12685 and WW5_RS05085 and unknown gene and WW5_RS04790 and WW5_RS06660 and WW5_RS15165 and WW5_RS05220 and WW5_RS15170 and WW5_RS12680

Boundary reactions, cytosol, leaves the system: 4-Hydroxy-benzyl alcohol; 5-deoxyribose; 5-Methylthio-D-ribose; S-Adenosyl-4-methylthio-2-oxobutanoate; Sodium; Biotin; 5-Deoxyadenosine; teichuronic acid (GlcA + GalNac, 45 repeating unit).

Boundary reactions, cytosol, both ways: 4,5-dihydroxy-2,3-pentanedione; Produced biomass; Peptidoglycan polymer (n-1 subunits); Sulfur.

Boundary reactions, extracellular space, both ways: 2-Oxobutanoate; 5-Aminosalicylic Acid (Mesalamine); 7-Aminoclonazepam; Acetate; N-Acetyl-5-Aminosalicylic Acid; Acetaldehyde; N-acetyl-D-glucosamine; N-Acetylisoniazid; N-acetylneuraminate; (R)-Acetoin; Adenine; Adenosine; Adenosylcobalamin; 2-Oxoglutarate; D-alanine; L-alanine; L-alanyl-L-aspartate; L-alanyl-L-glutamine; L-alanyl-L-glutamate; L-alanylglycine; L-alanyl-L-histidine; L-alanyl-L-leucine; L-alanyl-L-threonine; 7-Amino Nitrozepam; L-arabinose; Arbutin; L-arginine; Arsenobetaine; arsenite; arsenate; L-aspartate; Biotin; benzoate; Benzamide; calcium(2+); Cob(I)alamin; Cadmium; L-cysteinylglycine; Chloramphenicol; Choline; Choline sulfate; Citrate; Chloride; Carbon dioxide; Co2+; L-Carnitine; crotonobetaine; Cu2+; L-cysteine; Cytidine; Clonazepam; 2-deoxyadenosine; Deoxycytidine; Gemcitabine; 2,2-Difluorodeoxyuridine; Deoxyguanosine; Diacetyl; Deoxyinosine; 2-deoxy-D-ribose; Deoxyuridine; Ethanol; formaldehyde; Fe2+; Fe3+; Ferrichrome; Folate; Formate; D-Fructose; L-Fucose 1-phosphate; D-Glucose 6-phosphate; D-Galactose; galactitol; D-Glucosamine; gamma-butyrobetaine; D-glucose; D-gluconate; L-glutamine; L-glutamate; Glycine; Glycyl-L-asparagine; Glycyl-L-aspartate; glycine betaine; Glycerol; Glycerol 3-phosphate; Gly-Cys; Glycyl-L-glutamine; Glycyl-L-glutamate; Glycylleucine; Glycyl-L-methionine; Glycylphenylalanine; Glycylproline; Glycyl-L-tyrosine; proton; Water; Hydrogen sulfide; Hg2+; L-histidine; L-isoleucine; Inosine; Isoniazid; potassium; D-lactate; L-lactate; Lactose; L-leucine; L-lysine; L-malate; Maltose; Maltohexaose; maltotriose; D-Mannose; D-Mannose 6-phosphate; methanol; D-Methionine; L-methionine; L-methionyl-L-alanine; L-methionine-R-sulfoxide; L-Methionine Sulfoxide; magnesium; Mn2+; D-Mannitol; Menaquinone 7; Menaquinone 8; Sodium; Nicotinate; Nicotinamide; Nitrosochloramphenicol; Ammonium; nickel; Nitrite; Nitrate; Nitrazepam, Benzalin, Neozepam; O2; Ornithine; Lead; Protoheme; hydrogenphosphate; Pimelate; (R)-Pantothenate; Diphosphate; L-proline; Putrescine; R406; R788 (Fostamatinib); D-ribose; Riboflavin; Salicin; D-glucitol; D-serine; L-serine.

Boundary reactions, extracellular space, both ways: Siroheme; sulfate; Spermidine; Succinate; Sucrose; Thiamin; Thymidine; trimethylamine; Trimethylamine N-oxide; Trehalose; uracil; Urea; Uridine; L-valine; Xanthine; Zinc.

Genes: WW5_RS09555, WW5_RS04880, WW5_RS14330, WW5_RS16630, WW5_RS04885, WW5_RS08535, WW5_RS06785, WW5_RS06665, WW5_RS05665, WW5_RS14750, WW5_RS12590, WW5_RS12610, WW5_RS06335, WW5_RS12605, WW5_RS06225, WW5_RS04690, WW5_RS05660, WW5_RS07335, WW5_RS08540, WW5_RS05140, WW5_RS12585, WW5_RS07245, WW5_RS06340, WW5_RS04795, WW5_RS14795, WW5_RS08515, WW5_RS15095, WW5_RS15185, WW5_RS07220, WW5_RS07240, WW5_RS04310, WW5_RS14325, WW5_RS07150, WW5_RS05090, WW5_RS10225, WW5_RS12625, WW5_RS10255, WW5_RS18905, WW5_RS06610, WW5_RS05570, WW5_RS05075, WW5_RS12655, WW5_RS10265, WW5_RS07080, WW5_RS06135, WW5_RS10275, WW5_RS10150, WW5_RS17350, WW5_RS10310, WW5_RS04595, WW5_RS05170, WW5_RS08520, WW5_RS14920, WW5_RS04315, WW5_RS07415, WW5_RS05255, WW5_RS12580, WW5_RS07005, WW5_RS17985, WW5_RS07225, WW5_RS07610, WW5_RS08510, WW5_RS06730, WW5_RS14825, WW5_RS15145, WW5_RS10235, WW5_RS10190, WW5_RS15155, WW5_RS14960, WW5_RS0104020, WW5_RS10295, WW5_RS07465, WW5_RS05575, WW5_RS10245, WW5_RS14335, WW5_RS10305, WW5_RS10280, WW5_RS10185, WW5_RS07070, WW5_RS10175, WW5_RS07000, WW5_RS04745, WW5_RS10300, WW5_RS15180, WW5_RS10220, WW5_RS10240, WW5_RS10270, WW5_RS10285, WW5_RS15485, WW5_RS10290, WW5_RS10260, WW5_RS15105, WW5_RS10315, WW5_RS06945, WW5_RS09670, WW5_RS04705, WW5_RS10215, WW5_RS10230, WW5_RS10250, WW5_RS10145, WW5_RS10195, WW5_RS15150, WW5_RS06780, WW5_RS06150, WW5_RS12575, WW5_RS10180, WW5_RS12685, WW5_RS05085, WW5_RS04790, WW5_RS06660, WW5_RS15165, WW5_RS05220, WW5_RS15170, WW5_RS12680